One subsystem of 1167_or_mb1_mdr_rdr_dp_mb2_lib_bz_fix (JorgeAEP/JorgeEspejel_MasterThesis), a genome-scale metabolic model of an organism or community that the file does not name: 15 reactions and 16 genes.
The model file names no subsystems; reactions are grouped by the subsystem or pathway that their identifiers have in BiGG, VMH, KEGG or MetaCyc, so a group may be only a fragment of its pathway.

reaction | equation | compartment | EC | gene rule | PMID
Allantoate amidinohydrolase  reversible | Allantoate + H2O <=> (-)-Ureidoglycolate + Urea | cytosol | 3.5.3.4 | - | -
Phosphoribosylpyrophosphate synthetase | ATP + Alpha-D-Ribose 5-phosphate <=> AMP + H+ + 5-Phospho-alpha-D-ribose 1-diphosphate | cytosol | 2.7.6.1 | BDLOJB_02250 or BDLOJB_02620 | -
ATP phosphoribosyltransferase | ATP + 5-Phospho-alpha-D-ribose 1-diphosphate => Diphosphate + 1-(5-Phosphoribosyl)-ATP | cytosol | 2.4.2.17 | BDLOJB_04912 | -
Phosphoribosyl-ATP pyrophosphatase | H2O + 1-(5-Phosphoribosyl)-ATP => H+ + Diphosphate + 1-(5-Phosphoribosyl)-AMP | cytosol | 3.6.1.31 | BDLOJB_04231 or BDLOJB_04913 or BDLOJB_04920 | -
Phosphoribosyl-AMP cyclohydrolase | H2O + 1-(5-Phosphoribosyl)-AMP => 1-(5-Phosphoribosyl)-5-[(5-phosphoribosylamino)methylideneamino]imidazole-4-carboxamide | cytosol | 3.5.4.19 | BDLOJB_04913 or BDLOJB_04920 | -
1-(5-phosphoribosyl)-5-[(5-phosphoribosylamino)methylideneamino)imidazole-4-carboxamide isomerase | 1-(5-Phosphoribosyl)-5-[(5-phosphoribosylamino)methylideneamino]imidazole-4-carboxamide <=> 5-[(5-phospho-1-deoxyribulos-1-ylamino)methylideneamino]-1-(5-phosphoribosyl)imidazole-4-carboxamide | cytosol | 5.3.1.16 | BDLOJB_04918 | -
Imidazole-glycerol-3-phosphate synthase | L-Glutamine + 5-[(5-phospho-1-deoxyribulos-1-ylamino)methylideneamino]-1-(5-phosphoribosyl)imidazole-4-carboxamide => 5-Amino-1-(5-Phospho-D-ribosyl)imidazole-4-carboxamide + D-erythro-1-(Imidazol-4-yl)glycerol 3-phosphate + L-Glutamate + H+ | cytosol | 2.4.2.-, 4.1.3.- | BDLOJB_04917 or BDLOJB_04919 | -
Imidazoleglycerol-phosphate dehydratase | D-erythro-1-(Imidazol-4-yl)glycerol 3-phosphate => H2O + 3-(Imidazol-4-yl)-2-oxopropyl phosphate | cytosol | 4.2.1.19 | BDLOJB_04915 | -
Histidinol-phosphate transaminase | L-Glutamate + 3-(Imidazol-4-yl)-2-oxopropyl phosphate => 2-Oxoglutarate + L-Histidinol phosphate | cytosol | 2.6.1.9 | BDLOJB_01683 or BDLOJB_04914 | -
Histidinol-phosphatase | H2O + L-Histidinol phosphate => L-Histidinol + Phosphate | cytosol | 3.1.3.15 | BDLOJB_04915 | -
Histidinol dehydrogenase | H2O + L-Histidinol + 2 NAD+ => 3 H+ + L-Histidine + 2 NADH | cytosol | 1.1.1.23 | BDLOJB_04913 | -
Histidase r | L-Histidine => Ammonium + Urocanate | cytosol | 4.3.1.3 | BDLOJB_04281 | -
Urocanase | H2O + Urocanate => 4-Imidazolone-5-propanoate | cytosol | 4.2.1.49 | BDLOJB_03494 | -
Imidazolonepropionase | 4-Imidazolone-5-propanoate + H2O => N-Formimidoyl-L-glutamate | cytosol | 3.5.2.7 | BDLOJB_00759 | -
Formimidoylglutamase | N-Formimidoyl-L-glutamate + H2O => Formamide + L-Glutamate | cytosol | 3.5.3.8 | BDLOJB_00761 | -

Subsystem: Histidine metabolism